1307444.5 (emmamglass/PATHGENN): fatty acid beta-oxidation II (peroxisome)
Organism: Fusobacterium hwasookii ChDC F300
3 reactions and 3 genes.
The model file names no subsystems; reactions are grouped by the subsystem or pathway that their identifiers have in BiGG, VMH, KEGG or MetaCyc, so a group may be only a fragment of its pathway.
Identifiers like psyt:DSAG12_01122 are KEGG genes, often of other species, which seem to stand in for this genome's matching genes.

1. Acyl-Coa Oxidase (rxn35692_c), EC 1.3.3.6
   Myristoyl-CoA + O2 -> H2O2 + (2E)-Tetradecenoyl-CoA  (cytosol)
   Genes: psyt:DSAG12_01122

2. Acyl-Coa Oxidase (rxn35691_c), EC 1.3.3.6
   Palmitoyl-CoA + O2 -> (2E)-Hexadecenoyl-CoA + H2O2  (cytosol)
   Genes: psyt:DSAG12_01122

3. Acyl-Coa Oxidase (rxn35693_c), EC 1.3.3.6
   Hexanoyl-CoA + O2 -> (2E)-Hexenoyl-CoA + H2O2  (cytosol)
   Genes: psyt:DSAG12_01122 or fhw:RN87_07185 or fnu:FN1424

Genes: psyt:DSAG12_01122, fhw:RN87_07185, fnu:FN1424